Organism: Bacteroides clarus YIT 12056
Category: Metabolite Pathway / Metabolic
Propagated by homology from SMP0000942

Description:
The sulfur metabolism pathway starts in three possible ways. The first is the uptake of sulfate through an active transport reaction via a sulfate transport system containing an ATP-binding protein which hydrolyses ATP. Sulfate is converted by the sulfate adenylyltransferase enzymatic complex to adenosine phosphosulfate through the addition of adenine from a molecule of ATP, along with one phosphate group. Adenosine phosphosulfate is further converted to phoaphoadenosine phosphosulfate through an ATP hydrolysis and dehydrogenation reaction by the adenylyl-sulfate kinase. Phoaphoadenosine phosphosulfate is finally dehydrogenated and converted to sulfite by phosphoadenosine phosphosulfate reductase. This reaction requires magnesium, and adenosine 3',5'-diphosphate is the bi-product. A thioredoxin is also oxidized. Sulfite can also be produced from the dehydrogenation of cyanide along with the conversion of thiosulfate to thiocyanate by the thiosulfate sulfurtransferase enzymatic complex. Sulfite next undergoes a series of reactions that lead to the production of pyruvic acid, which is a precursor for pathways such as gluconeogenesis. The first reaction in this series is the conversion of sulfite to hydrogen sulfide through hygrogenation and the deoxygenation of sulfite to form a water molecule. The reaction is catalyzed by the sulfite reductase [NADPH] flavoprotein alpha and beta components. Siroheme, 4Fe-4S, flavin mononucleotide, and FAD function as cofactors or prosthetic groups. Hydrogen sulfide next undergoes dehydrogenation in a reversible reaction to form L-Cysteine and acetic acid, via the cysteine synthase complex and the coenzyme pyridoxal 5'-phosphate. L-Cysteine is dehydrogenated and converted to 2-aminoacrylic acid (a bronsted acid) and hydrogen sulfide(which may be reused) by a larger enzymatic complex composed of cysteine synthase A/B, protein malY, cystathionine-β-lyase, and tryptophanase, along with the coenzyme pyridoxal 5'-phosphate. 2-aminoacrylic acid isomerizes to 2-iminopropanoate, which along with a water molecule and a hydrogen ion is lastly converted to pyruvic acid and ammonium in a spontaneous fashion. The second possible initial starting point for sulfur metabolism is the import of taurine(an alternate sulfur source) into the cytoplasm via the taurine ABC transporter complex. Taurine, oxoglutaric acid, and oxygen are converted to sulfite by the alpha-ketoglutarate-dependent taurine dioxygenase. Carbon dioxide, succinic acid, and aminoacetaldehyde are bi-products of this reaction. Sulfite next enters pyruvic acid synthesis as already described. The third variant of sulfur metabolism starts with the import of an alkyl sulfate, in this case 1-butanesulfonate, into the cytoplasm via an aliphatic sulfonate ABC transporter complex which hydrolyses ATP. 1-butanesulfonate is dehydrogenated and along with oxygen is converted to sulfite and betaine aldehyde by the FMNH2-dependent alkanesulfonate monooxygenase enzyme. Water and flavin mononucleotide(which is used in a subsequent reaction as a prosthetic group) are also produced. Sulfite is next converted to pyruvic acid by the process already described.

Pathway: Sulfur Metabolism (Ethanesulfonate) (SMP0419361)